# Bacterial chemotaxis - Methylobacterium sp. AMS5
KEGG pathway meta02030
Organism: Methylobacterium sp. AMS5 (Prokaryotes > Bacteria > Alphaproteobacteria > Methylobacterium)
Genes are placed on KEGG's reference pathway by orthology. The organism may not use every step.
Class: Cellular Processes > Cell motility

Chemotaxis is the process by which cells sense chemical gradients in their environment and then move towards more favorable conditions. In chemotaxis, events at the receptors control autophosphorylation of the CheA histidine kinase, and the phosphohistidine is the substrate for the response regulator CheY, which catalyzes the transfer of the phosphoryl group to a conserved aspartate. The resulting CheY-P can interact with the switch mechanism in the motor. This interaction causes a change in behavior, such as in direction or speed of rotation of flagella.

Interactions and regulation (reference wiring, genes placed by orthology)
* Key: -> activation, -| inhibition, => induced expression, =| repressed expression, --- binding, -+- dissociation, ..> indirect effect, -/- lost interaction, ... state change.
* Y590_07145 [cheA]/Y590_13705 [cheA] -> Y590_01590 [cheY] group (Y590_01590 [cheY], Y590_03750 [cheY], Y590_07155 [cheY], Y590_14410 [cheY]); Y590_07160 [cheB]/Y590_13710 [cheB] (phosphorylation)
* Y590_07160 [cheB]/Y590_13710 [cheB] -> Y590_00365 [mcp] group (Y590_00365 [mcp], Y590_01100 [mcp], Y590_02325 [mcp], Y590_02390 [mcp], Y590_02590 [mcp], Y590_02605 [mcp], Y590_02725 [mcp], Y590_02850 [mcp], Y590_03010 [mcp], Y590_05380 [mcp], Y590_06770 [mcp], Y590_08070 [mcp], Y590_09275 [mcp], Y590_10995 [mcp], Y590_11510 [mcp], Y590_14170 [mcp], Y590_15350 [mcp], Y590_16815 [mcp], Y590_17835 [mcp], Y590_19365 [mcp], Y590_20270 [mcp], Y590_22968 [mcp], Y590_23890 [mcp]) (demethylation, inhibition)
* Y590_00365 [mcp] group -> the complex of Y590_07150 [cheW]/Y590_13685 [cheW]/Y590_13695 [cheW] + Y590_07145 [cheA]/Y590_13705 [cheA]
* Y590_01590 [cheY] group ..> the complex of Y590_02235 [fliN]/Y590_20380 [fliN]/Y590_21025 [fliN] + fliM/Y590_02250 [fliM] + Y590_02230 [fliG]/Y590_20390 [fliG]
* the complex of Y590_02235 [fliN]/Y590_20380 [fliN]/Y590_21025 [fliN] + fliM/Y590_02250 [fliM] + Y590_02230 [fliG]/Y590_20390 [fliG] ..> the complex of Y590_02255 [motA]/Y590_24680 [motA] + Y590_02195 [motB]/Y590_24685 [motB]
* Y590_07165 [cheR]/Y590_13690 [cheR] -> Y590_00365 [mcp] group (methylation, inhibition)
* Y590_13915 [cheZ] -| Y590_01590 [cheY] group (dephosphorylation)
* Y590_02235 [fliN]/Y590_20380 [fliN]/Y590_21025 [fliN] -| Y590_01590 [cheY] group (dephosphorylation)
* Dipeptide -> Y590_10110 [dppA]

Genes
* Y590_00365: chemotaxis sensory transducer [K03406]
* Y590_01100: methyl-accepting chemotaxis protein [K03406]
* Y590_02325: methyl-accepting chemotaxis protein [K03406]
* Y590_02390: chemotaxis sensory transducer [K03406]
* Y590_02590: chemotaxis sensory transducer [K03406]
* Y590_02605: chemotaxis sensory transducer [K03406]
* Y590_02725: PAS sensor protein [K03406]
* Y590_02850: chemotaxis sensory transducer [K03406]
* Y590_03010: chemotaxis sensory transducer [K03406]
* Y590_05380: chemotaxis sensory transducer [K03406]
* Y590_06770: chemotaxis sensory transducer [K03406]
* Y590_08070: chemotaxis sensory transducer [K03406]
* Y590_09275: methyl-accepting chemotaxis protein [K03406]
* Y590_10995: chemotaxis sensory transducer [K03406]
* Y590_11510: PAS sensor protein [K03406]
* Y590_14170: chemotaxis sensory transducer [K03406]
* Y590_15350: chemotaxis sensory transducer [K03406]
* Y590_16815: chemotaxis sensory transducer [K03406]
* Y590_17835: chemotaxis sensory transducer [K03406]
* Y590_19365: nitrate and nitrite sensing domain-containing protein [K03406]
* Y590_20270: chemotaxis sensory transducer [K03406]
* Y590_22968: methyl-accepting chemotaxis sensory transducer [K03406]
* Y590_23890: chemotaxis sensory transducer [K03406]
* Y590_10110: peptide ABC transporter substrate-binding protein [K12368]
* Y590_07145: ATPase [K03407; EC 2.7.13.3]
* Y590_13705: response regulator receiver [K03407; EC 2.7.13.3]
* Y590_07150: chemotaxis protein CheW [K03408]
* Y590_13685: chemotaxis protein CheW [K03408]
* Y590_13695: chemotaxis protein CheW [K03408]
* Y590_01590: chemotaxis protein CheY [K03413]
* Y590_03750: response regulator receiver [K03413]
* Y590_07155: chemotaxis protein CheY [K03413]
* Y590_14410: response regulator receiver [K03413]
* Y590_13915: chemotaxis protein [K03414]
* Y590_07160: chemotaxis protein CheY [K03412; EC 3.1.1.61, 3.5.1.44]
* Y590_13710: chemotaxis protein-glutamate methylesterase [K03412; EC 3.1.1.61, 3.5.1.44]
* Y590_07165: chemotaxis protein CheR [K00575; EC 2.1.1.80]
* Y590_13690: protein-glutamate methyltransferase [K00575; EC 2.1.1.80]
* Y590_02230: flagellar motor switch protein FliG [K02410]
* Y590_20390: flagellar motor switch protein FliG [K02410]
* Y590_02250: flagellar motor switch protein FliM [K02416]
* fliM (Y590_14815): flagellar motor switch protein FliM [K02416]
* Y590_02235: flagellar motor switch protein FliN [K02417]
* Y590_20380: flagellar motor switch protein FliN [K02417]
* Y590_21025: hypothetical protein [K02417]
* Y590_02255: chemotaxis protein MotA [K02556]
* Y590_24680: flagellar motor protein PomA [K02556]
* Y590_02195: membrane protein [K02557]
* Y590_24685: membrane protein [K02557]
